# De Novo Triacylglycerol Biosynthesis TG(20:0/18:0/i-24:0) (SMP0109203, PW110246)

Organism: Bos taurus
Category: Metabolic

## Summary
A triglyceride (TG, triacylglycerol, TAG, or triacylglyceride) is an ester derived from glycerol and three fatty acids. Triglycerides are the main constituents of body fat in humans and other animals, as well as vegetable fat. They are also present in the blood to enable the bidirectional transference of adipose fat and blood glucose from the liver, and are a major component of human skin oils (Wikipedia). De novo biosynthesis of triglycerides is also known as the phosphatidic acid pathway, and it is mainly associated with the liver and adipose tissue. All membrane-localized enzymes are coloured dark green in the image. First, dihydroxyacetone phosphate (or glycerone phosphate) from glycolysis is used by the cytosolic enzyme glycerol-3-phosphate dehydrogenase [NAD(+)] to synthesize sn-glycerol 3-phosphate. Second, the mitochondrial outer membrane enzyme glycerol-3-phosphate acyltransferase esterifies an acyl-group to the sn-1 position of sn-glycerol 3-phosphate to form 1-acyl-sn-glycerol 3-phosphate (lysophosphatidic acid or LPA). The next three steps are localized to the endoplasmic reticulum membrane. The enzyme 1-acyl-sn-glycerol-3-phosphate acyltransferase converts LPA into phosphatidic acid (1,2-diacyl-sn-glycerol 3-phosphate) by esterifying an acyl-group to the sn-2 position of the glycerol backbone. Next, magnesium-dependent phosphatidate phosphatase catalyzes the conversion of phosphatidic acid into diacylglycerol. Last, the enzyme diacylglycerol O-acyltransferase synthesizes triacylglycerol from diacylglycerol and a fatty acyl-CoA.

## Proteins
Glycerol-3-phosphate dehydrogenase [NAD(+)], cytoplasmic (GPD1, Q5EA88); Dihydroxyacetone phosphate acyltransferase (GNPAT, A4IF87); Lipin 1 (LPIN1, E1BPE8); Diacylglycerol O-acyltransferase 1 (DGAT1, Q8MK44); 1-acyl-sn-glycerol-3-phosphate acyltransferase alpha (AGPAT1, Q95JH2)

## Metabolites
Coenzyme A; DG(20:0/18:0/0:0); Dihydroxyacetone phosphate; Eicosanoyl-CoA; Glycerol 3-phosphate; Hydrogen Ion; Isotetracosanoyl-CoA; LPA(20:0/0:0); NAD; NADH; PA(20:0/18:0); Phosphate; Stearoyl-CoA; TG(20:0/18:0/i-24:0); Water

## Reactions
1. NADH + Dihydroxyacetone phosphate + Hydrogen Ion => NAD + Glycerol 3-phosphate; catalysed by Glycerol-3-phosphate dehydrogenase [NAD(+)], cytoplasmic (GPD1)
2. Eicosanoyl-CoA + Glycerol 3-phosphate => Coenzyme A + LPA(20:0/0:0); catalysed by Dihydroxyacetone phosphate acyltransferase (GNPAT)
3. Transport: LPA(20:0/0:0) [Mitochondrial Outer Membrane] => LPA(20:0/0:0) [Endoplasmic Reticulum Membrane]
4. LPA(20:0/0:0) + Stearoyl-CoA => Coenzyme A + PA(20:0/18:0); catalysed by 1-acyl-sn-glycerol-3-phosphate acyltransferase alpha (AGPAT1)
5. Water + PA(20:0/18:0) => DG(20:0/18:0/0:0) + Phosphate; catalysed by Lipin 1 (LPIN1)
6. Isotetracosanoyl-CoA + DG(20:0/18:0/0:0) => Coenzyme A + TG(20:0/18:0/i-24:0); catalysed by Diacylglycerol O-acyltransferase 1 (DGAT1)

## Linked pathways
Glycolysis via Dihydroxyacetone phosphate